A KEGG organism pathway
Organism: Microbulbifer sp. CNSA002 (Prokaryotes > Bacteria > other Gammaproteobacteria > Microbulbifer)
Derived from the reference map by orthology, which does not show that the pathway is active here.
Only part of this genome's gene assignments is listed here.

Reaction sequence 1:
1. Phosphoenolpyruvate + D-Erythrose 4-phosphate => 2-Dehydro-3-deoxy-D-arabino-heptonate 7-phosphate. Phosphoenolpyruvate + D-Erythrose 4-phosphate + H2O <=> 2-Dehydro-3-deoxy-D-arabino-heptonate 7-phosphate + Orthophosphate (R01826, EC 2.5.1.54). Catalysed by 3-deoxy-7-phosphoheptulonate synthase: ACG1BZ_07860, ACG1BZ_08630, ACG1BZ_10225.
2. 2-Dehydro-3-deoxy-D-arabino-heptonate 7-phosphate => 3-Dehydroquinate. 2-Dehydro-3-deoxy-D-arabino-heptonate 7-phosphate <=> 3-Dehydroquinate + Orthophosphate (R03083, EC 4.2.3.4). Catalysed by 3-dehydroquinate synthase: aroB (ACG1BZ_01305).
3. 3-Dehydroquinate <=> 3-Dehydroshikimate. 3-Dehydroquinate <=> 3-Dehydroshikimate + H2O (R03084, EC 4.2.1.10). Catalysed by 3-dehydroquinate dehydratase II: aroQ (ACG1BZ_02370).
4. 3-Dehydroshikimate <=> Shikimate. Shikimate + NADP+ <=> 3-Dehydroshikimate + NADPH + H+ (R02413, EC 1.1.1.25). Catalysed by shikimate dehydrogenase: aroE (ACG1BZ_00170).
5. Shikimate => Shikimate 3-phosphate. ATP + Shikimate <=> ADP + Shikimate 3-phosphate (R02412, EC 2.7.1.71). Catalysed by shikimate kinase: aroK (ACG1BZ_01300), ACG1BZ_15985.
6. Shikimate 3-phosphate <=> 5-O-(1-Carboxyvinyl)-3-phosphoshikimate. Phosphoenolpyruvate + Shikimate 3-phosphate <=> Orthophosphate + 5-O-(1-Carboxyvinyl)-3-phosphoshikimate (R03460, EC 2.5.1.19). Catalysed by cyclohexadieny/prephenate dehydrogenase / 3-phosphoshikimate 1-carboxyvinyltransferase: ACG1BZ_15905.
7. 5-O-(1-Carboxyvinyl)-3-phosphoshikimate => Chorismate. 5-O-(1-Carboxyvinyl)-3-phosphoshikimate <=> Chorismate + Orthophosphate (R01714, EC 4.2.3.5). Catalysed by chorismate synthase: aroC (ACG1BZ_17525).

Reaction sequence 2:
1. Chorismate => Anthranilate. Chorismate + Ammonia <=> Anthranilate + Pyruvate + H2O (R00985, EC 4.1.3.27). Catalysed by anthranilate synthase component I: trpE (ACG1BZ_02290); anthranilate synthase component II: ACG1BZ_02300. Alternatively: Chorismate + L-Glutamine <=> Anthranilate + Pyruvate + L-Glutamate (R00986, EC 4.1.3.27). Catalysed by anthranilate synthase component I: trpE; anthranilate synthase component II: ACG1BZ_02300.
2. Anthranilate <=> N-(5-Phospho-D-ribosyl)anthranilate. N-(5-Phospho-D-ribosyl)anthranilate + Diphosphate <=> Anthranilate + 5-Phospho-alpha-D-ribose 1-diphosphate (R01073, EC 2.4.2.18). Catalysed by anthranilate phosphoribosyltransferase: trpD (ACG1BZ_02305).
3. N-(5-Phospho-D-ribosyl)anthranilate <=> 1-(2-Carboxyphenylamino)-1-deoxy-D-ribulose 5-phosphate (R03509, EC 5.3.1.24). Catalysed by phosphoribosylanthranilate isomerase: ACG1BZ_06805.
4. 1-(2-Carboxyphenylamino)-1-deoxy-D-ribulose 5-phosphate <=> Indoleglycerol phosphate. 1-(2-Carboxyphenylamino)-1-deoxy-D-ribulose 5-phosphate <=> Indoleglycerol phosphate + CO2 + H2O (R03508, EC 4.1.1.48). Catalysed by indole-3-glycerol phosphate synthase: trpC (ACG1BZ_02310).
5. Indoleglycerol phosphate <=> L-Tryptophan. L-Serine + Indoleglycerol phosphate <=> L-Tryptophan + D-Glyceraldehyde 3-phosphate + H2O (R02722, EC 4.2.1.20). Catalysed by tryptophan synthase alpha chain: trpA (ACG1BZ_06815); tryptophan synthase beta chain: trpB (ACG1BZ_06810).

Reaction sequence 3 (genes listed for only part of it):
1. Chorismate <=> Prephenate (R01715, EC 5.4.99.5). Catalysed by chorismate mutase / prephenate dehydratase: pheA (ACG1BZ_15910).
2. Prephenate => L-Arogenate. Reaction R01731.
3. L-Arogenate => L-Tyrosine. L-Arogenate + NAD+ <=> L-Tyrosine + CO2 + NADH + H+ (R00732, EC 1.3.1.43). Catalysed by cyclohexadieny/prephenate dehydrogenase / 3-phosphoshikimate 1-carboxyvinyltransferase: ACG1BZ_15905.

Further reactions:
- Prephenate => Phenylpyruvate. Prephenate <=> Phenylpyruvate + H2O + CO2 (R01373, EC 4.2.1.51). Catalysed by chorismate mutase / prephenate dehydratase: pheA.
- Phenylpyruvate <=> L-Phenylalanine. L-Phenylalanine + 2-Oxoglutarate <=> Phenylpyruvate + L-Glutamate (R00694, EC 2.6.1.1, 2.6.1.9). Catalysed by aspartate aminotransferase: ACG1BZ_08625; histidinol-phosphate aminotransferase: hisC (ACG1BZ_20045).
- Prephenate <=> 3-(4-Hydroxyphenyl)pyruvate. Prephenate + NAD+ <=> 3-(4-Hydroxyphenyl)pyruvate + CO2 + NADH + H+ (R01728, EC 1.3.1.12). Catalysed by cyclohexadieny/prephenate dehydrogenase / 3-phosphoshikimate 1-carboxyvinyltransferase: ACG1BZ_15905.
- 3-(4-Hydroxyphenyl)pyruvate <=> L-Tyrosine. L-Tyrosine + 2-Oxoglutarate <=> 3-(4-Hydroxyphenyl)pyruvate + L-Glutamate (R00734, EC 2.6.1.1, 2.6.1.9). Catalysed by aspartate aminotransferase: ACG1BZ_08625; histidinol-phosphate aminotransferase: hisC.
- L-Arogenate => L-Phenylalanine. L-Arogenate <=> L-Phenylalanine + H2O + CO2 (R00691, EC 4.2.1.51). Catalysed by chorismate mutase / prephenate dehydratase: pheA.
- Indoleglycerol phosphate <=> Indole. Indoleglycerol phosphate <=> Indole + D-Glyceraldehyde 3-phosphate (R02340, EC 4.2.1.20). Catalysed by tryptophan synthase alpha chain: trpA; tryptophan synthase beta chain: trpB.
- Indole => L-Tryptophan. L-Serine + Indole <=> L-Tryptophan + H2O (R00674, EC 4.2.1.20). Catalysed by tryptophan synthase alpha chain: trpA; tryptophan synthase beta chain: trpB.
- L-Phenylalanine => L-Tyrosine. Tetrahydrobiopterin + L-Phenylalanine + Oxygen <=> Dihydrobiopterin + L-Tyrosine + H2O (R01795, EC 1.14.16.1). Catalysed by phenylalanine-4-hydroxylase: phhA (ACG1BZ_10650).

Name of this pathway: Phenylalanine, tyrosine and tryptophan biosynthesis - Microbulbifer sp. CNSA002
KEGG pathway mcns00400
Class: Metabolism > Amino acid metabolism

Modules complete in this genome:
- Shikimate pathway, phosphoenolpyruvate + erythrose-4P => chorismate (M00022)
- Tryptophan biosynthesis, chorismate => tryptophan (M00023)
